type I lipoteichoic acid biosynthesis (S. aureus) in an organism or community that the file does not name
Subsystem of Generated by homology with MetaCyc database (JunGeng/Microbiota-D3), a genome-scale metabolic model of an organism or community that the file does not name. It holds 3 reactions and 3 genes.

- ATP + 1,2-Diacyl-sn-glycerol → ADP + 1-acyl-2-hexadecenoyl-sn-glycero-3-phosphate + H+ in the system. diacylglycerol kinase (EC 2.7.1.107), encoded by WP_041688169.1.
- CTP + 1-acyl-2-hexadecenoyl-sn-glycero-3-phosphate + H+ → CDP-DAG + diphosphate in the system. phosphatidate cytidylyltransferase;CTP:phosphatidate cytidyltransferase;CDP-diacylglycerol synthase (EC 2.7.7.41), encoded by WP_041688051.1.
- CDP-DAG + sn-glycerol 3-phosphate → CMP + 1-(3-sn-phosphatidyl)-sn-glycerol 3-phosphate + H+ in the system. CDP-diacylglycerol glycerol-3-phosphate 3-phosphatidyltransferase;phosphatidylglycerophosphate synthase;CDP-diacylglycerol--glycerol-3-phosphate 3-phosphatidyltransferase;phosphatidylglycerolphosphate synthase (EC 2.7.8.5), encoded by WP_012739358.1.

Genes: WP_041688169.1, WP_041688051.1, WP_012739358.1